Unassigned in Oxalobacter formigenes OXCC13
Subsystem of AGORA 1.03 Oxalobacter formigenes OXCC13, a genome-scale metabolic model of Oxalobacter formigenes OXCC13. It holds 5 reactions and 3 genes.

1. Propanoate:CoA ligase (AMP-forming) irreversible
   ATP + H+ + propionate → Propinol adenylate + Diphosphate  (cytosol)
   Genes: 556269.4.peg.1469

2. Propinol Adenylate:Coa Ligase (AMP-Forming) Ec:6.2.1.17 Ec:6.2.1.1
   Propinol adenylate + CoA ⇌ AMP + H+ + Propanoyl-CoA  (cytosol)
   Genes: 556269.4.peg.1469

3. ATP:(R)-Glycerate 3-Phosphotransferase Ec:2.7.1.31
   ATP + D-glycerate → 3-Phospho-D-glycerate + ADP + H+  (cytosol)
   Genes: 556269.4.peg.874

4. Isocitrate:NADP+ Oxidoreductase (Decarboxylating) Ec:1.1.1.42
   Isocitrate + NADP+ ⇌ oxalatosuccinate(3-) + H+ + NADPH  (cytosol)
   Genes: 556269.4.peg.1000

5. Oxalosuccinate:NADP+ Oxidoreductase (Decarboxylating) Ec:1.1.1.42
   oxalatosuccinate(3-) + H+ → 2-Oxoglutarate + CO2  (cytosol)
   Genes: 556269.4.peg.1000

Genes: 556269.4.peg.1000, 556269.4.peg.1469, 556269.4.peg.874